Glycerophospholipid metabolism in an organism or community that the file does not name
Subsystem of GCF_001561955.1-checkpoint (canc1993/cheshire-gapfilling), a genome-scale metabolic model of an organism or community that the file does not name. It holds 130 reactions and 16 genes.
The model file names no subsystems; reactions are grouped by the subsystem or pathway that their identifiers have in BiGG, VMH, KEGG or MetaCyc, so a group may be only a fragment of its pathway.

- 2-Acyl-sn-glycero-3-phosphoglycerol (n-C12:0) + ATP + Dodecanoate (n-C12:0) → AMP + Phosphatidylglycerol (didodecanoyl, n-C12:0) + Diphosphate in the cytosol. 2-acyl-glycerophospho-glycerol acyltransferase (n-C12:0), no gene assigned.
- Dodecanoyl-ACP (n-C12:0ACP) + H+ + Phosphate → Acyl carrier protein + Dodecanoly-phosphate (n-C12:0) in the cytosol. Acyl-(acyl carrier protein):phosphate acyltransferase (C12:0), encoded by G_WP_066051962_1 or WP_066051984.1.
- Dodecanoly-phosphate (n-C12:0) + Glycerol 3-phosphate → 1-dodecanoyl-sn-glycerol 3-phosphate + H+ + Phosphate in the cytosol. Acyl-phosphate:glycerol-3-phosphate acyltransferase (C12:0), encoded by WP_066052637.1.
- 1-dodecanoyl-sn-glycerol 3-phosphate + Dodecanoyl-ACP (n-C12:0ACP) → Acyl carrier protein + 1,2-didodecanoyl-sn-glycerol 3-phosphate in the cytosol. 1-tetradecanoyl-sn-glycerol 3-phosphate O-acyltransferase (n-C12:0) (EC 2.3.1.51), no gene assigned.
- CTP + H+ + 1,2-didodecanoyl-sn-glycerol 3-phosphate → CDP-1,2-didodecanoylglycerol + Diphosphate in the cytosol. CDP-diacylglycerol synthetase (n-C12:0) (EC 2.7.7.41), encoded by G_WP_066049886_1 or WP_066052300.1.
- CDP-1,2-didodecanoylglycerol + Glycerol 3-phosphate → CMP + H+ + Phosphatidylglycerophosphate (didodecanoyl, n-C12:0) in the cytosol. Phosphatidylglycerol synthase (n-C12:0) (EC 2.7.8.5), encoded by G_WP_066046928_1 or WP_066053594.1.
- CDP-1,2-didodecanoylglycerol + L-Serine → CMP + H+ + Phosphatidylserine (didodecanoyl, n-C12:0) in the cytosol. Phosphatidylserine syntase (n-C12:0) (EC 2.7.8.8), encoded by WP_066049935.1.
- H+ + Phosphatidylserine (didodecanoyl, n-C12:0) → CO2 + Phosphatidylethanolamine (didodecanoyl, n-C12:0) in the cytosol. Phosphatidylserine decarboxylase (n-C12:0) (EC 4.1.1.65), encoded by WP_066049932.1.
- H+ + Myristoyl-ACP (n-C14:0ACP) + Phosphate → Acyl carrier protein + Tetradecanoyl-phosphate (n-C14:0) in the cytosol. Acyl-(acyl carrier protein):phosphate acyltransferase (C14:0), encoded by G_WP_066051962_1 or WP_066051984.1.
- Glycerol 3-phosphate + Tetradecanoyl-phosphate (n-C14:0) → 1-tetradecanoyl-sn-glycerol 3-phosphate + H+ + Phosphate in the cytosol. Acyl-phosphate:glycerol-3-phosphate acyltransferase (C14:0), encoded by WP_066052637.1.
- 1-tetradecanoyl-sn-glycerol 3-phosphate + Myristoyl-ACP (n-C14:0ACP) → Acyl carrier protein + 1,2-ditetradecanoyl-sn-glycerol 3-phosphate in the cytosol. 1-tetradecanoyl-sn-glycerol 3-phosphate O-acyltransferase (n-C14:0) (EC 2.3.1.51), no gene assigned.
- CTP + H+ + 1,2-ditetradecanoyl-sn-glycerol 3-phosphate → CDP-1,2-ditetradecanoylglycerol + Diphosphate in the cytosol. CDP-diacylglycerol synthetase (n-C14:0) (EC 2.7.7.41), encoded by G_WP_066049886_1 or WP_066052300.1.
- CDP-1,2-ditetradecanoylglycerol + Glycerol 3-phosphate → CMP + H+ + Phosphatidylglycerophosphate (ditetradecanoyl, n-C14:0) in the cytosol. Phosphatidylglycerol synthase (n-C14:0), encoded by G_WP_066046928_1 or WP_066053594.1.
- H2O + Phosphatidylglycerophosphate (ditetradecanoyl, n-C14:0) → Phosphatidylglycerol (ditetradecanoyl, n-C14:0) + Phosphate in the cytosol. Phosphatidylglycerol phosphate phosphatase (n-C14:0), no gene assigned.
- CDP-1,2-ditetradecanoylglycerol + L-Serine → CMP + H+ + Phosphatidylserine (ditetradecanoyl, n-C14:0) in the cytosol. Phosphatidylserine syntase (n-C14:0), encoded by WP_066049935.1.
- H+ + Phosphatidylserine (ditetradecanoyl, n-C14:0) → CO2 + Phosphatidylethanolamine (ditetradecanoyl, n-C14:0) in the cytosol. Phosphatidylserine decarboxylase (n-C14:0), encoded by WP_066049932.1.
- H+ + Phosphate + Cis-tetradec-7-enoyl-[acyl-carrier protein] (n-C14:1) → Acyl carrier protein + Tetradecanoyl-phosphate (n-C14:1) in the cytosol. Acyl-(acyl carrier protein):phosphate acyltransferase (C14:1), encoded by G_WP_066051962_1 or WP_066051984.1.
- Glycerol 3-phosphate + Tetradecanoyl-phosphate (n-C14:1) → 1-tetradec-7-enoyl-sn-glycerol 3-phosphate + H+ + Phosphate in the cytosol. Acyl-phosphate:glycerol-3-phosphate acyltransferase (C14:1), encoded by WP_066052637.1.
- 1-tetradec-7-enoyl-sn-glycerol 3-phosphate + Cis-tetradec-7-enoyl-[acyl-carrier protein] (n-C14:1) → Acyl carrier protein + 1,2-ditetradec-7-enoyl-sn-glycerol 3-phosphate in the cytosol. 1-tetradec-7-enoyl-sn-glycerol 3-phosphate O-acyltransferase (n-C14:1) (EC 2.3.1.51), no gene assigned.
- CTP + H+ + 1,2-ditetradec-7-enoyl-sn-glycerol 3-phosphate → CDP-1,2-ditetradec-7-enoylglycerol + Diphosphate in the cytosol. CDP-diacylglycerol synthetase (n-C14:1) (EC 2.7.7.41), encoded by WP_066049886.1.
- CDP-1,2-ditetradec-7-enoylglycerol + Glycerol 3-phosphate → CMP + H+ + Phosphatidylglycerophosphate (ditetradec-7-enoyl, n-C14:1) in the cytosol. Phosphatidylglycerol synthase (n-C14:1), encoded by G_WP_066046928_1 or WP_066053594.1.
- H2O + Phosphatidylglycerophosphate (ditetradec-7-enoyl, n-C14:1) → Phosphatidylglycerol (ditetradec-7-enoyl, n-C14:1) + Phosphate in the cytosol. Phosphatidylglycerol phosphate phosphatase (n-C14:1), no gene assigned.
- CDP-1,2-ditetradec-7-enoylglycerol + L-Serine → CMP + H+ + Phosphatidylserine (ditetradec-7-enoyl, n-C14:1) in the cytosol. Phosphatidylserine syntase (n-C14:1), encoded by WP_066049935.1.
- H+ + Phosphatidylserine (ditetradec-7-enoyl, n-C14:1) → CO2 + Phosphatidylethanolamine (ditetradec-7-enoyl, n-C14:1) in the cytosol. Phosphatidylserine decarboxylase (n-C14:1), no gene assigned.
- H+ + Palmitoyl-ACP (n-C16:0ACP) + Phosphate → Acyl carrier protein + Hexadecanoyl-phosphate (n-C16:0) in the cytosol. Acyl-(acyl carrier protein):phosphate acyltransferase (C16:0), encoded by G_WP_066051962_1 or WP_066051984.1.
- Glycerol 3-phosphate + Hexadecanoyl-phosphate (n-C16:0) → 1-hexadecanoyl-sn-glycerol 3-phosphate + H+ + Phosphate in the cytosol. Acyl-phosphate:glycerol-3-phosphate acyltransferase (C16:0), encoded by WP_066052637.1.
- 1-hexadecanoyl-sn-glycerol 3-phosphate + Palmitoyl-ACP (n-C16:0ACP) → Acyl carrier protein + 1,2-dihexadecanoyl-sn-glycerol 3-phosphate in the cytosol. 1-hexadecanoyl-sn-glycerol 3-phosphate O-acyltransferase (n-C16:0) (EC 2.3.1.51), no gene assigned.
- CTP + H+ + 1,2-dihexadecanoyl-sn-glycerol 3-phosphate → CDP-1,2-dihexadecanoylglycerol + Diphosphate in the cytosol. CDP-diacylglycerol synthetase (n-C16:0) (EC 2.7.7.41), encoded by G_WP_066049886_1 or WP_066052300.1.
- CDP-1,2-dihexadecanoylglycerol + Glycerol 3-phosphate → CMP + H+ + Phosphatidylglycerophosphate (dihexadecanoyl, n-C16:0) in the cytosol. Phosphatidylglycerol synthase (n-C16:0) (EC 2.7.8.5), encoded by G_WP_066046928_1 or WP_066053594.1.
- H2O + Phosphatidylglycerophosphate (dihexadecanoyl, n-C16:0) → Phosphatidylglycerol (dihexadecanoyl, n-C16:0) + Phosphate in the cytosol. Phosphatidylglycerol phosphate phosphatase (n-C16:0) (EC 3.1.3.27), no gene assigned.
- CDP-1,2-dihexadecanoylglycerol + L-Serine → CMP + H+ + Phosphatidylserine (dihexadecanoyl, n-C16:0) in the cytosol. Phosphatidylserine syntase (n-C16:0) (EC 2.7.8.8), encoded by WP_066049935.1.
- H+ + Phosphatidylserine (dihexadecanoyl, n-C16:0) → CO2 + Phosphatidylethanolamine (dihexadecanoyl, n-C16:0) in the cytosol. Phosphatidylserine decarboxylase (n-C16:0) (EC 4.1.1.65), encoded by WP_066049932.1.
- H+ + Cis-hexadec-9-enoyl-[acyl-carrier protein] (n-C16:1) + Phosphate → Acyl carrier protein + Hexadecanoyl-phosphate (n-C16:1) in the cytosol. Acyl-(acyl carrier protein):phosphate acyltransferase (C16:1), encoded by G_WP_066051962_1 or WP_066051984.1.
- Glycerol 3-phosphate + Hexadecanoyl-phosphate (n-C16:1) → 1-hexadec-9-enoyl-sn-glycerol 3-phosphate + H+ + Phosphate in the cytosol. Acyl-phosphate:glycerol-3-phosphate acyltransferase (C16:1), encoded by WP_066052637.1.
- 1-hexadec-9-enoyl-sn-glycerol 3-phosphate + Cis-hexadec-9-enoyl-[acyl-carrier protein] (n-C16:1) → Acyl carrier protein + 1,2-dihexadec-9-enoyl-sn-glycerol 3-phosphate in the cytosol. 1-hexadec-7-enoyl-sn-glycerol 3-phosphate O-acyltransferase (n-C16:1) (EC 2.3.1.51), no gene assigned.
- CTP + H+ + 1,2-dihexadec-9-enoyl-sn-glycerol 3-phosphate → CDP-1,2-dihexadec-9-enoylglycerol + Diphosphate in the cytosol. CDP-diacylglycerol synthetase (n-C16:1) (EC 2.7.7.41), encoded by G_WP_066049886_1 or WP_066052300.1.
- CDP-1,2-dihexadec-9-enoylglycerol + Glycerol 3-phosphate → CMP + H+ + Phosphatidylglycerophosphate (dihexadec-9-enoyl, n-C16:1) in the cytosol. Phosphatidylglycerol synthase (n-C16:1) (EC 2.7.8.5), encoded by G_WP_066046928_1 or WP_066053594.1.
- H2O + Phosphatidylglycerophosphate (dihexadec-9-enoyl, n-C16:1) → Phosphatidylglycerol (dihexadec-9-enoyl, n-C16:1) + Phosphate in the cytosol. Phosphatidylglycerol phosphate phosphatase (n-C16:1) (EC 3.1.3.27), no gene assigned.
- CDP-1,2-dihexadec-9-enoylglycerol + L-Serine → CMP + H+ + Phosphatidylserine (dihexadec-9-enoyl, n-C16:1) in the cytosol. Phosphatidylserine syntase (n-C16:1) (EC 2.7.8.8), encoded by WP_066049935.1.
- H+ + Phosphatidylserine (dihexadec-9-enoyl, n-C16:1) → CO2 + Phosphatidylethanolamine (dihexadec-9enoyl, n-C16:1) in the cytosol. Phosphatidylserine decarboxylase (n-C16:1) (EC 4.1.1.65), encoded by WP_066049932.1.
- H+ + Octadecanoyl-ACP (n-C18:0ACP) + Phosphate → Acyl carrier protein + Octadecanoyl-phosphate (n-C18:0) in the cytosol. Acyl-(acyl carrier protein):phosphate acyltransferase (C18:0), encoded by G_WP_066051962_1 or WP_066051984.1.
- Glycerol 3-phosphate + Octadecanoyl-phosphate (n-C18:0) → 1-octadecanoyl-sn-glycerol 3-phosphate + H+ + Phosphate in the cytosol. Acyl-phosphate:glycerol-3-phosphate acyltransferase (C18:0), encoded by WP_066052637.1.
- 1-octadecanoyl-sn-glycerol 3-phosphate + Octadecanoyl-ACP (n-C18:0ACP) → Acyl carrier protein + 1,2-dioctadecanoyl-sn-glycerol 3-phosphate in the cytosol. 1-octadecanoyl-sn-glycerol 3-phosphate O-acyltransferase (n-C18:0) (EC 2.3.1.51), no gene assigned.
- CTP + H+ + 1,2-dioctadecanoyl-sn-glycerol 3-phosphate → CDP-1,2-dioctadecanoylglycerol + Diphosphate in the cytosol. CDP-diacylglycerol synthetase (n-C18:0) (EC 2.7.7.41), encoded by G_WP_066049886_1 or WP_066052300.1.
- CDP-1,2-dioctadecanoylglycerol + Glycerol 3-phosphate → CMP + H+ + Phosphatidylglycerophosphate (dioctadecanoyl, n-C18:0) in the cytosol. Phosphatidylglycerol synthase (n-C18:0) (EC 2.7.8.5), encoded by G_WP_066046928_1 or WP_066053594.1.
- H2O + Phosphatidylglycerophosphate (dioctadecanoyl, n-C18:0) → Phosphatidylglycerol (dioctadecanoyl, n-C18:0) + Phosphate in the cytosol. Phosphatidylglycerol phosphate phosphatase (n-C18:0) (EC 3.1.3.27), no gene assigned.
- CDP-1,2-dioctadecanoylglycerol + L-Serine → CMP + H+ + Phosphatidylserine (dioctadecanoyl, n-C18:0) in the cytosol. Phosphatidylserine syntase (n-C18:0) (EC 2.7.8.8), encoded by WP_066049935.1.
- H+ + Phosphatidylserine (dioctadecanoyl, n-C18:0) → CO2 + Phosphatidylethanolamine (dioctadecanoyl, n-C18:0) in the cytosol. Phosphatidylserine decarboxylase (n-C18:0) (EC 4.1.1.65), encoded by WP_066049932.1.
- H+ + Cis-octadec-11-enoyl-[acyl-carrier protein] (n-C18:1) + Phosphate → Acyl carrier protein + Octadecanoyl-phosphate (n-C18:1) in the cytosol. Acyl-(acyl carrier protein):phosphate acyltransferase (C18:1), encoded by G_WP_066051962_1 or WP_066051984.1.
- Glycerol 3-phosphate + Octadecanoyl-phosphate (n-C18:1) → 1-octadec-11-enoyl-sn-glycerol 3-phosphate + H+ + Phosphate in the cytosol. Acyl-phosphate:glycerol-3-phosphate acyltransferase (C18:1), encoded by WP_066052637.1.
- 1-octadec-11-enoyl-sn-glycerol 3-phosphate + Cis-octadec-11-enoyl-[acyl-carrier protein] (n-C18:1) → Acyl carrier protein + 1,2-dioctadec-11-enoyl-sn-glycerol 3-phosphate in the cytosol. 1-octadec-7-enoyl-sn-glycerol 3-phosphate O-acyltransferase (n-C18:1) (EC 2.3.1.51), no gene assigned.
- CTP + H+ + 1,2-dioctadec-11-enoyl-sn-glycerol 3-phosphate → CDP-1,2-dioctadec-11-enoylglycerol + Diphosphate in the cytosol. CDP-diacylglycerol synthetase (n-C18:1) (EC 2.7.7.41), encoded by G_WP_066049886_1 or WP_066052300.1.
- CDP-1,2-dioctadec-11-enoylglycerol + Glycerol 3-phosphate → CMP + H+ + Phosphatidylglycerophosphate (dioctadec-11-enoyl, n-C18:1) in the cytosol. Phosphatidylglycerol synthase (n-C18:1) (EC 2.7.8.5), encoded by G_WP_066046928_1 or WP_066053594.1.
- H2O + Phosphatidylglycerophosphate (dioctadec-11-enoyl, n-C18:1) → Phosphatidylglycerol (dioctadec-11-enoyl, n-C18:1) + Phosphate in the cytosol. Phosphatidylglycerol phosphate phosphatase (n-C18:1) (EC 3.1.3.27), no gene assigned.
- CDP-1,2-dioctadec-11-enoylglycerol + L-Serine → CMP + H+ + Phosphatidylserine (dioctadec-11-enoyl, n-C18:1) in the cytosol. Phosphatidylserine syntase (n-C18:1) (EC 2.7.8.8), encoded by WP_066049935.1.
- H+ + Phosphatidylserine (dioctadec-11-enoyl, n-C18:1) → CO2 + Phosphatidylethanolamine (dioctadec-11-enoyl, n-C18:1) in the cytosol. Phosphatidylserine decarboxylase (n-C18:1) (EC 4.1.1.65), encoded by WP_066049932.1.
- 1,2-Diacyl-sn-glycerol (didodecanoyl, n-C12:0) + ATP → ADP + H+ + 1,2-didodecanoyl-sn-glycerol 3-phosphate in the cytosol. Diacylglycerol kinase (n-C12:0), encoded by WP_066046490.1.
- 1,2-Diacyl-sn-glycerol (ditetradecanoyl, n-C14:0) + ATP → ADP + H+ + 1,2-ditetradecanoyl-sn-glycerol 3-phosphate in the cytosol. Diacylglycerol kinase (n-C14:0), encoded by WP_066046490.1.
- 1,2-Diacyl-sn-glycerol (ditetradec-7-enoyl, n-C14:1) + ATP → ADP + H+ + 1,2-ditetradec-7-enoyl-sn-glycerol 3-phosphate in the cytosol. Diacylglycerol kinase (n-C14:1), encoded by WP_066046490.1.
- 1,2-Diacyl-sn-glycerol (dihexadecanoyl, n-C16:0) + ATP → ADP + H+ + 1,2-dihexadecanoyl-sn-glycerol 3-phosphate in the cytosol. Diacylglycerol kinase (n-C16:0) (EC 2.7.1.107), encoded by WP_066046490.1.
- 1,2-Diacyl-sn-glycerol (dihexadec-9-enoyl, n-C16:1) + ATP → ADP + H+ + 1,2-dihexadec-9-enoyl-sn-glycerol 3-phosphate in the cytosol. Diacylglycerol kinase (n-C16:1), encoded by WP_066046490.1.
- 1,2-Diacyl-sn-glycerol (dioctadecanoyl, n-C18:0) + ATP → ADP + H+ + 1,2-dioctadecanoyl-sn-glycerol 3-phosphate in the cytosol. Diacylglycerol kinase (n-C18:0), encoded by WP_066046490.1.
- 1,2-Diacyl-sn-glycerol (dioctadec-11-enoyl, n-C18:1) + ATP → ADP + H+ + 1,2-dioctadec-11-enoyl-sn-glycerol 3-phosphate in the cytosol. Diacylglycerol kinase (n-C18:1), encoded by WP_066046490.1.
- Glycerophosphoglycerol + H2O → Glycerol + Glycerol 3-phosphate + H+ in the cytosol. Glycerophosphodiester phosphodiesterase (Glycerophosphoglycerol) (EC 3.1.4.46), no gene assigned.
- Dodecanoyl-ACP (n-C12:0ACP) + Glycerol 3-phosphate → 1-dodecanoyl-sn-glycerol 3-phosphate + Acyl carrier protein in the cytosol. Glycerol-3-phosphate acyltransferase (C12:0) (EC 2.3.1.15), encoded by G_WP_066051962_1 or WP_066051984.1.
- Glycerol 3-phosphate + Myristoyl-ACP (n-C14:0ACP) → 1-tetradecanoyl-sn-glycerol 3-phosphate + Acyl carrier protein in the cytosol. Glycerol-3-phosphate acyltransferase (C14:0) (EC 2.3.1.15), encoded by G_WP_066051962_1 or WP_066051984.1.
- Glycerol 3-phosphate + Cis-tetradec-7-enoyl-[acyl-carrier protein] (n-C14:1) → 1-tetradec-7-enoyl-sn-glycerol 3-phosphate + Acyl carrier protein in the cytosol. Glycerol-3-phosphate acyltransferase (C14:1) (EC 2.3.1.15), encoded by WP_066051962.1.
- Glycerol 3-phosphate + Palmitoyl-ACP (n-C16:0ACP) → 1-hexadecanoyl-sn-glycerol 3-phosphate + Acyl carrier protein in the cytosol. Glycerol-3-phosphate acyltransferase (C16:0) (EC 2.3.1.15), encoded by G_WP_066051962_1 or WP_066051984.1 or WP_066052637.1.
- Glycerol 3-phosphate + Cis-hexadec-9-enoyl-[acyl-carrier protein] (n-C16:1) → 1-hexadec-9-enoyl-sn-glycerol 3-phosphate + Acyl carrier protein in the cytosol. Glycerol-3-phosphate acyltransferase (C16:1) (EC 2.3.1.15), encoded by G_WP_066051962_1 or WP_066051984.1 or WP_066052637.1.
- Glycerol 3-phosphate + Octadecanoyl-ACP (n-C18:0ACP) → 1-octadecanoyl-sn-glycerol 3-phosphate + Acyl carrier protein in the cytosol. Glycerol-3-phosphate acyltransferase (C18:0) (EC 2.3.1.15), encoded by G_WP_066051962_1 or WP_066051984.1 or WP_066052637.1.
- Glycerol 3-phosphate + Cis-octadec-11-enoyl-[acyl-carrier protein] (n-C18:1) → 1-octadec-11-enoyl-sn-glycerol 3-phosphate + Acyl carrier protein in the cytosol. Glycerol-3-phosphate acyltransferase (C18:1) (EC 2.3.1.15), encoded by G_WP_066051962_1 or WP_066051984.1 or WP_066052637.1.
- Glycerol 3-phosphate + NAD+ ⇌ Dihydroxyacetone phosphate + H+ + NADH in the cytosol. Glycerol-3-phosphate dehydrogenase (NAD) (EC 1.1.1.94), encoded by G_WP_066050049_1 or WP_066052635.1 or WP_082754413.1.
- Dihydroxyacetone phosphate + H+ + NADPH → Glycerol 3-phosphate + NADP+ in the cytosol. Glycerol-3-phosphate dehydrogenase (NADP) (EC 1.1.1.94), encoded by WP_066052635.1.
- Glycerol 3-phosphate + Menaquinone 7 → Dihydroxyacetone phosphate + Menaquinol 7 in the cytosol. Glycerol 3 phosphate dehydrogenase  menaquinone 7, no gene assigned.
- 2-tetradec-7-enoyl-sn-glycerol 3-phosphate + H2O → Glycerol 3-phosphate + 2 H+ + Tetradecenoate (n-C14:1) in the cytosol. Lysophospholipase L2 (2-acylglycerophosphotidate, n-C14:1) (EC 3.1.1.5), no gene assigned.
- 2-hexadecanoyl-sn-glycerol 3-phosphate + H2O → Glycerol 3-phosphate + 2 H+ + Hexadecanoate (n-C16:0) in the cytosol. Lysophospholipase L2 (2-acylglycerophosphotidate, n-C16:0) (EC 3.1.1.5), no gene assigned.
- 2-hexadec-9-enoyl-sn-glycerol 3-phosphate + H2O → Glycerol 3-phosphate + 2 H+ + Hexadecenoate (n-C16:1) in the cytosol. Lysophospholipase L2 (2-acylglycerophosphotidate, n-C16:1), no gene assigned.
- 2-octadecanoyl-sn-glycerol 3-phosphate + H2O → Glycerol 3-phosphate + 2 H+ + Octadecanoate (n-C18:0) in the cytosol. Lysophospholipase L2 (2-acylglycerophosphotidate, n-C18:0) (EC 3.1.1.5), no gene assigned.
- 2-Acyl-sn-glycero-3-phosphoethanolamine (n-C14:1) + H2O → Sn-Glycero-3-phosphoethanolamine + H+ + Tetradecenoate (n-C14:1) in the cytosol. Lysophospholipase L2 (2-acylglycerophosphoethanolamine, n-C14:1), no gene assigned.
- Sn-Glycero-3-phosphoethanolamine + H2O → Ethanolamine + Glycerol 3-phosphate + H+ in the cytosol. Glycerophosphodiester phosphodiesterase (Glycerophosphoethanolamine) (EC 3.1.4.46), no gene assigned.
- H2O + Phosphatidylglycerophosphate (didodecanoyl, n-C12:0) → Phosphatidylglycerol (didodecanoyl, n-C12:0) + Phosphate in the periplasm. Phosphatidylglycerol phosphate phosphatase (periplasm, n-C14:0) (EC 3.1.3.27), no gene assigned.
- 2 Phosphatidylglycerol (didodecanoyl, n-C12:0) ⇌ Cardiolipin (tetradodecanoyl, n-C12:0) + Glycerol in the periplasm. Cardiolipin synthase (periplasmic, n-C12:0), encoded by WP_066052823.1.
- Cardiolipin (tetradodecanoyl, n-C12:0) + H2O → H+ + 1,2-didodecanoyl-sn-glycerol 3-phosphate + Phosphatidylglycerol (didodecanoyl, n-C12:0) in the periplasm. Cardiolipin hydrolase (periplasm, n-C12:0), no gene assigned.
- H2O + 1,2-didodecanoyl-sn-glycerol 3-phosphate → 1,2-Diacyl-sn-glycerol (didodecanoyl, n-C12:0) + Phosphate in the periplasm. Phosphatidate phosphatase (periplasmic, n-C12:0), no gene assigned.
- H2O + 1,2-didodecanoyl-sn-glycerol 3-phosphate → 1-dodecanoyl-sn-glycerol 3-phosphate + Dodecanoate (n-C12:0) + H+ in the periplasm. Phospholipase A2 (phosphatidate, n-C12:0) (periplasm) (EC 3.1.1.4), no gene assigned.
- 1-dodecanoyl-sn-glycerol 3-phosphate + H2O → Dodecanoate (n-C12:0) + Glycerol 3-phosphate + H+ in the periplasm. Lysophospholipase L1 (2-acylglycerophosphotidate, n-C12:0) (periplasm) (EC 3.1.1.5), no gene assigned.
- H2O + Phosphatidylglycerol (didodecanoyl, n-C12:0) → 2-Acyl-sn-glycero-3-phosphoglycerol (n-C12:0) + Dodecanoate (n-C12:0) + H+ in the periplasm. Phospholipase A1 (phosphatidylglycerol, n-C12:0) (periplasm), no gene assigned.
- 2 Phosphatidylglycerol (ditetradecanoyl, n-C14:0) ⇌ Cardiolipin (tetratetradecanoyl, n-C14:0) + Glycerol in the periplasm. Cardiolipin synthase (periplasmic, n-C14:0), encoded by WP_066052823.1.
- Cardiolipin (tetratetradecanoyl, n-C14:0) + H2O → H+ + 1,2-ditetradecanoyl-sn-glycerol 3-phosphate + Phosphatidylglycerol (ditetradecanoyl, n-C14:0) in the periplasm. Cardiolipin hydrolase (periplasm, n-C14:0), no gene assigned.
- H2O + 1,2-ditetradecanoyl-sn-glycerol 3-phosphate → 1,2-Diacyl-sn-glycerol (ditetradecanoyl, n-C14:0) + Phosphate in the periplasm. Phosphatidate phosphatase (periplasmic, n-C14:0), no gene assigned.
- H2O + 1,2-ditetradecanoyl-sn-glycerol 3-phosphate → 1-tetradecanoyl-sn-glycerol 3-phosphate + H+ + Tetradecanoate (n-C14:0) in the periplasm. Phospholipase A2 (phosphatidate, n-C14:0) (periplasm) (EC 3.1.1.4), no gene assigned.
- 1-tetradecanoyl-sn-glycerol 3-phosphate + H2O → Glycerol 3-phosphate + H+ + Tetradecanoate (n-C14:0) in the periplasm. Lysophospholipase L1 (2-acylglycerophosphotidate, n-C14:0) (periplasm) (EC 3.1.1.5), no gene assigned.
- 2 Phosphatidylglycerol (ditetradec-7-enoyl, n-C14:1) ⇌ Cardiolipin (tetratetradec-7-enoyl, n-C14:1) + Glycerol in the periplasm. Cardiolipin synthase (periplasmic, n-C14:1), encoded by WP_066052823.1.
- Cardiolipin (tetratetradec-7-enoyl, n-C14:1) + H2O → H+ + 1,2-ditetradec-7-enoyl-sn-glycerol 3-phosphate + Phosphatidylglycerol (ditetradec-7-enoyl, n-C14:1) in the periplasm. Cardiolipin hydrolase (periplasm, n-C14:1), no gene assigned.
- H2O + 1,2-ditetradec-7-enoyl-sn-glycerol 3-phosphate → 1,2-Diacyl-sn-glycerol (ditetradec-7-enoyl, n-C14:1) + Phosphate in the periplasm. Phosphatidate phosphatase (periplasmic, n-C14:1), no gene assigned.
- H2O + 1,2-ditetradec-7-enoyl-sn-glycerol 3-phosphate → 2-tetradec-7-enoyl-sn-glycerol 3-phosphate + Tetradecenoate (n-C14:1) in the periplasm. Phospholipase A1 (phosphatidate, n-C14:1) (periplasm) (EC 3.1.1.32), no gene assigned.
- 2 Phosphatidylglycerol (dihexadecanoyl, n-C16:0) ⇌ Cardiolipin (tetrahexadecanoyl, n-C16:0) + Glycerol in the periplasm. Cardiolipin synthase (periplasmic, n-C16:0), encoded by WP_066052823.1.
- Cardiolipin (tetrahexadecanoyl, n-C16:0) + H2O → H+ + 1,2-dihexadecanoyl-sn-glycerol 3-phosphate + Phosphatidylglycerol (dihexadecanoyl, n-C16:0) in the periplasm. Cardiolipin hydrolase (periplasm, n-C16:0), no gene assigned.
- H2O + 1,2-dihexadecanoyl-sn-glycerol 3-phosphate → 1,2-Diacyl-sn-glycerol (dihexadecanoyl, n-C16:0) + Phosphate in the periplasm. Phosphatidate phosphatase (periplasmic, n-C16:0) (EC 3.1.3.4), no gene assigned.
- H2O + 1,2-dihexadecanoyl-sn-glycerol 3-phosphate → 2-hexadecanoyl-sn-glycerol 3-phosphate + Hexadecanoate (n-C16:0) in the periplasm. Phospholipase A1 (phosphatidate, n-C16:0) (periplasm) (EC 3.1.1.32), no gene assigned.
- 2 Phosphatidylglycerol (dihexadec-9-enoyl, n-C16:1) ⇌ Cardiolipin (tetrahexadec-9-enoyl, n-C16:1) + Glycerol in the periplasm. Cardiolipin synthase (periplasmic, n-C16:1), encoded by WP_066052823.1.
- Cardiolipin (tetrahexadec-9-enoyl, n-C16:1) + H2O → H+ + 1,2-dihexadec-9-enoyl-sn-glycerol 3-phosphate + Phosphatidylglycerol (dihexadec-9-enoyl, n-C16:1) in the periplasm. Cardiolipin hydrolase (periplasm, n-C16:1), no gene assigned.
- H2O + 1,2-dihexadec-9-enoyl-sn-glycerol 3-phosphate → 1,2-Diacyl-sn-glycerol (dihexadec-9-enoyl, n-C16:1) + Phosphate in the periplasm. Phosphatidate phosphatase (periplasmic, n-C16:1), no gene assigned.
- H2O + 1,2-dihexadec-9-enoyl-sn-glycerol 3-phosphate → 2-hexadec-9-enoyl-sn-glycerol 3-phosphate + Hexadecenoate (n-C16:1) in the periplasm. Phospholipase A1 (phosphatidate, n-C16:1) (periplasm), no gene assigned.
- 2 Phosphatidylglycerol (dioctadecanoyl, n-C18:0) ⇌ Cardiolipin (tetraoctadecanoyl, n-C18:0) + Glycerol in the periplasm. Cardiolipin synthase (periplasmic, n-C18:0), encoded by WP_066052823.1.
- Cardiolipin (tetraoctadecanoyl, n-C18:0) + H2O → H+ + 1,2-dioctadecanoyl-sn-glycerol 3-phosphate + Phosphatidylglycerol (dioctadecanoyl, n-C18:0) in the periplasm. Cardiolipin hydrolase (periplasm, n-C18:0), no gene assigned.
- H2O + 1,2-dioctadecanoyl-sn-glycerol 3-phosphate → 1,2-Diacyl-sn-glycerol (dioctadecanoyl, n-C18:0) + Phosphate in the periplasm. Phosphatidate phosphatase (periplasmic, n-C18:0), no gene assigned.
- H2O + 1,2-dioctadecanoyl-sn-glycerol 3-phosphate → 2-octadecanoyl-sn-glycerol 3-phosphate + Octadecanoate (n-C18:0) in the periplasm. Phospholipase A1 (phosphatidate, n-C18:0) (periplasm) (EC 3.1.1.32), no gene assigned.
- 2 Phosphatidylglycerol (dioctadec-11-enoyl, n-C18:1) ⇌ Cardiolipin (tetraoctadec-11-enoyl, n-C18:1) + Glycerol in the periplasm. Cardiolipin synthase (periplasmic, n-C18:1), encoded by WP_066052823.1.
- Cardiolipin (tetraoctadec-11-enoyl, n-C18:1) + H2O → H+ + 1,2-dioctadec-11-enoyl-sn-glycerol 3-phosphate + Phosphatidylglycerol (dioctadec-11-enoyl, n-C18:1) in the periplasm. Cardiolipin hydrolase (periplasm, n-C18:1), no gene assigned.
- H2O + 1,2-dioctadec-11-enoyl-sn-glycerol 3-phosphate → 1,2-Diacyl-sn-glycerol (dioctadec-11-enoyl, n-C18:1) + Phosphate in the periplasm. Phosphatidate phosphatase (periplasmic, n-C18:1), no gene assigned.
- H2O + Phosphatidylglycerol (dioctadec-11-enoyl, n-C18:1) → 1-Acyl-sn-glycero-3-phosphoglycerol (n-C18:1) + H+ + Octadecenoate (n-C18:1) in the periplasm. Phospholipase A2 (phosphatidylglycerol, n-C18:1) (periplasm), no gene assigned.
- 1-Acyl-sn-glycero-3-phosphoglycerol (n-C18:1) + H2O → Glycerophosphoglycerol + H+ + Octadecenoate (n-C18:1) in the periplasm. Lysophospholipase L1 (2-acylglycerophosphoglycerol, n-C18:1) (periplasm), no gene assigned.
- H2O + Phosphatidylglycerophosphate (ditetradecanoyl, n-C14:0) → Phosphatidylglycerol (ditetradecanoyl, n-C14:0) + Phosphate in the periplasm. Phosphatidylglycerol phosphate phosphatase (periplasm, n-C14:0), no gene assigned.
- H2O + Phosphatidylglycerophosphate (ditetradec-7-enoyl, n-C14:1) → Phosphatidylglycerol (ditetradec-7-enoyl, n-C14:1) + Phosphate in the periplasm. Phosphatidylglycerol phosphate phosphatase (periplasm, n-C14:1), no gene assigned.
- H2O + Phosphatidylglycerophosphate (dihexadecanoyl, n-C16:0) → Phosphatidylglycerol (dihexadecanoyl, n-C16:0) + Phosphate in the periplasm. Phosphatidylglycerol phosphate phosphatase (periplasm, n-C16:0) (EC 3.1.3.27), no gene assigned.
- H2O + Phosphatidylglycerophosphate (dihexadec-9-enoyl, n-C16:1) → Phosphatidylglycerol (dihexadec-9-enoyl, n-C16:1) + Phosphate in the periplasm. Phosphatidylglycerol phosphate phosphatase (periplasm, n-C16:1) (EC 3.1.3.27), no gene assigned.
- H2O + Phosphatidylglycerophosphate (dioctadecanoyl, n-C18:0) → Phosphatidylglycerol (dioctadecanoyl, n-C18:0) + Phosphate in the periplasm. Phosphatidylglycerol phosphate phosphatase (periplasm, n-C18:0) (EC 3.1.3.27), no gene assigned.
- H2O + Phosphatidylglycerophosphate (dioctadec-11-enoyl, n-C18:1) → Phosphatidylglycerol (dioctadec-11-enoyl, n-C18:1) + Phosphate in the periplasm. Phosphatidylglycerol phosphate phosphatase (periplasm, n-C18:1) (EC 3.1.3.27), no gene assigned.
- H2O + Phosphatidylethanolamine (ditetradec-7-enoyl, n-C14:1) → 2-Acyl-sn-glycero-3-phosphoethanolamine (n-C14:1) + H+ + Tetradecenoate (n-C14:1) in the periplasm. Phospholipase A1 (phosphatidylethanolamine, n-C14:1) (periplasm), no gene assigned.
- H2O + Phosphatidylethanolamine (didodecanoyl, n-C12:0) → 1-Acyl-sn-glycero-3-phosphoethanolamine (n-C12:0) + Dodecanoate (n-C12:0) + H+ in the periplasm. Phospholipase A2 (phosphatidylethanolamine, n-C12:0) (periplasm), no gene assigned.
- 1-Acyl-sn-glycero-3-phosphoethanolamine (n-C12:0) + H2O → Dodecanoate (n-C12:0) + Sn-Glycero-3-phosphoethanolamine + H+ in the periplasm. Lysophospholipase L1 (2-acylglycerophosphoethanolamine, n-C12:0) (periplasm), no gene assigned.
- H2O + Phosphatidylethanolamine (ditetradecanoyl, n-C14:0) → 1-Acyl-sn-glycero-3-phosphoethanolamine (n-C14:0) + H+ + Tetradecanoate (n-C14:0) in the periplasm. Phospholipase A2 (phosphatidylethanolamine, n-C14:0) (periplasm), no gene assigned.
- 1-Acyl-sn-glycero-3-phosphoethanolamine (n-C14:0) + H2O → Sn-Glycero-3-phosphoethanolamine + H+ + Tetradecanoate (n-C14:0) in the periplasm. Lysophospholipase L1 (2-acylglycerophosphoethanolamine, n-C14:0) (periplasm), no gene assigned.
- H2O + Phosphatidylethanolamine (dihexadecanoyl, n-C16:0) → 1-Acyl-sn-glycero-3-phosphoethanolamine (n-C16:0) + H+ + Hexadecanoate (n-C16:0) in the periplasm. Phospholipase A2 (phosphatidylethanolamine, n-C16:0) (periplasm), no gene assigned.
- 1-Acyl-sn-glycero-3-phosphoethanolamine (n-C16:0) + H2O → Sn-Glycero-3-phosphoethanolamine + H+ + Hexadecanoate (n-C16:0) in the periplasm. Lysophospholipase L1 (2-acylglycerophosphoethanolamine, n-C16:0) (periplasm), no gene assigned.
- H2O + Phosphatidylethanolamine (dioctadecanoyl, n-C18:0) → 1-Acyl-sn-glycero-3-phosphoethanolamine (n-C18:0) + H+ + Octadecanoate (n-C18:0) in the periplasm. Phospholipase A2 (phosphatidylethanolamine, n-C18:0) (periplasm), no gene assigned.
- 1-Acyl-sn-glycero-3-phosphoethanolamine (n-C18:0) + H2O → Sn-Glycero-3-phosphoethanolamine + H+ + Octadecanoate (n-C18:0) in the periplasm. Lysophospholipase L1 (2-acylglycerophosphoethanolamine, n-C18:0) (periplasm), no gene assigned.
- H2O + Phosphatidylethanolamine (dioctadec-11-enoyl, n-C18:1) → 1-Acyl-sn-glycero-3-phosphoethanolamine (n-C18:1) + H+ + Octadecenoate (n-C18:1) in the periplasm. Phospholipase A2 (phosphatidylethanolamine, n-C18:1) (periplasm), no gene assigned.
- 1-Acyl-sn-glycero-3-phosphoethanolamine (n-C18:1) + H2O → Sn-Glycero-3-phosphoethanolamine + H+ + Octadecenoate (n-C18:1) in the periplasm. Lysophospholipase L1 (2-acylglycerophosphoethanolamine, n-C18:1) (periplasm), no gene assigned.